One subsystem of iThom (maureencarey/paradigm), a genome-scale metabolic model of an organism or community that the file does not name: 10 reactions.
The model file names no subsystems; reactions are grouped by the subsystem or pathway that their identifiers have in BiGG, VMH, KEGG or MetaCyc, so a group may be only a fragment of its pathway.

1. 1 phosphatidylinositol 3 5 bisphosphate 5 phosphatase  yeast specific
   H2O + 0.01 1 Phosphatidyl D myo inositol 3 5 bisphosphate yeast specific -> Phosphate + 0.01 Phosphatidyl 1D myo 3 inositol yeast specific  (cytoplasm)
   MetaNetX MNXR143281

2. 1 phosphatidylinositol 3 kinase  yeast specific
   ATP + 0.01 Phosphatidyl 1D myo inositol yeast specific -> ADP + H+ + 0.01 Phosphatidyl 1D myo 3 inositol yeast specific  (cytoplasm)
   MetaNetX MNXR143287

3. Diacylglycerol cholinephosphotransferase  yeast specific
   0.01 1 2 Diacylglycerol yeast specific + CDPcholine -> CMP + H+ + 0.01 Phosphatidylcholine yeast specific  (cytoplasm)
   MetaNetX MNXR142718

4. Ethanolaminephosphotransferase  yeast specific
   0.01 1 2 Diacylglycerol yeast specific + CDPethanolamine -> CMP + H+ + 0.01 Phosphatidylethanolamine yeast specific  (cytoplasm)
   MetaNetX MNXR142836

5. 1 phosphatidylinositol 4 5 bisphosphate 5 phosphatase  yeast specific
   H2O + 0.01 1 Phosphatidyl D myo inositol 4 5 bisphosphate yeast specific -> Phosphate + 0.01 Phosphatidyl 1D myo 4 inositol yeast specific  (cytoplasm)
   MetaNetX MNXR143284

6. CDP Diacylglycerol synthetase  yeast specific
   CTP + H+ + 0.01 Phosphatidate yeast specific -> 0.01 CDPdiacylglycerol yeast specific + Diphosphate  (cytoplasm)
   MetaNetX MNXR142725

7. CDP diacylglycerol  serine O phosphatidyltransferae  yeast specific  mitochondrial
   0.01 CDPdiacylglycerol yeast specific + Glycerol 3-phosphate -> CMP + H+ + 0.01 Phosphatidylglycerophosphate yeast specific  (cytoplasm)
   MetaNetX MNXR142708

8. Phosphatidylinositol 4 kinase  yeast specific
   ATP + 0.01 Phosphatidyl 1D myo inositol yeast specific -> ADP + H+ + 0.01 Phosphatidyl 1D myo 4 inositol yeast specific  (cytoplasm)
   MetaNetX MNXR143288

9. Phosphatidylserine decarboxylase  yeast specific  vacuolar
   H+ + 0.01 Phosphatidylserine yeast specific -> CO2 + 0.01 Phosphatidylethanolamine yeast specific  (cytoplasm)
   MetaNetX MNXR143325

10. Phosphatidylserine decarboxylase  yeast specific  Golgi
   H+ + 0.01 Phosphatidylserine yeast specific -> CO2 + 0.01 Phosphatidylethanolamine yeast specific  (cytoplasm)
   MetaNetX MNXR143325

Subsystem: Phospholipid Biosynthesis